AGORA2 Escherichia coli 75: Urea cycle
Organism: Escherichia coli 75
8 reactions and 17 genes.

reaction | equation | compartment | EC | gene rule | PMID
N-acetylglutamate synthase | Acetyl-CoA + L-glutamate -> N-acetyl-L-glutamate(2-) + Coenzyme A + proton | cytosol | 2.3.1.1 | 752788.3.2117_1.peg | -
Acetylornithine deacetylase, reversible | N(2)-acetyl-L-ornithine + Water <-> Acetate + Ornithine | cytosol | 3.5.1.14, 3.5.1.16 | 752788.3.2280.peg or 752788.3.2588_8.peg or 752788.3.2860.peg or 752788.3.4112_10.peg | -
Glycine Amidinotransferase, Cytosolic | L-arginine + Glycine <-> guanidinoacetic acid + Ornithine | cytosol | 2.1.4.1 | EC75_RS14425 or EC75_RS05545 or EC75_RS19490 or EC75_RS18820 or WP_000130189.1 | -
ornithine carbamoyltransferase | Carbamoyl phosphate + Ornithine <-> L-citrulline + proton + hydrogenphosphate | cytosol | 2.1.3.3 | 752788.3.858_21.peg | -
Ornithine Decarboxylase | proton + Ornithine -> Carbon dioxide + Putrescine | cytosol | 4.1.1.17 | (WP_001326492.1 or EC75_RS12235) or (WP_001120711.1 or EC75_RS11600) | -
Spermidine Synthase | S-Adenosylmethioninamine + Putrescine -> 5-Methylthioadenosine + proton + Spermidine | cytosol | 2.5.1.16 | EC75_RS20030 | -
N-acetyl-g-glutamyl-phosphate reductase | 2-acetamido-5-oxopentanoate + Nicotinamide adenine dinucleotide phosphate + hydrogenphosphate <-> N-acetyl-L-gamma-glutamyl phosphate(3-) + proton + Nicotinamide adenine dinucleotide phosphate - reduced | cytosol | 1.2.1.38 | 752788.3.576_5.peg | -
L-Glutamate 5-Semialdehyde Dehydratase (Spontaneous) | L-Glutamate 5-semialdehyde -> 1-Pyrroline-5-carboxylate + Water + proton | cytosol | - | - | -

Genes: 752788.3.2117_1.peg, 752788.3.2280.peg, 752788.3.2588_8.peg, 752788.3.2860.peg, 752788.3.4112_10.peg, 752788.3.576_5.peg, EC75_RS14425, EC75_RS05545, EC75_RS19490, EC75_RS18820, WP_000130189.1, 752788.3.858_21.peg, WP_001326492.1, EC75_RS12235, WP_001120711.1, EC75_RS11600, EC75_RS20030